Phosphatidylcholine Biosynthesis PC(20:1(11Z)/14:1(9Z)) (SMP0014593, PW015464)

Organism: Homo sapiens
Category: Metabolic

Summary
Phosphatidylcholines (PC) are a class of phospholipids that incorporate a phosphocholine headgroup into a diacylglycerol backbone. They are the most abundant phospholipid in eukaryotic cell membranes and has both structural and signalling roles. In eukaryotes, there exist two phosphatidylcholine biosynthesis pathways: the Kennedy pathway and the methylation pathway. The Kennedy pathway begins with the direct phosphorylation of free choline into phosphocholine followed by conversion into CDP-choline and subsequently phosphatidylcholine. It is the major synthesis route in animals. The methylation pathway involves the 3 successive methylations of phosphatidylethanolamine to form phosphatidylcholine. The first reaction of the Kennedy pathway involves the cytosol-localized enzyme choline/ethanolamine kinase catalyzing the conversion of choline into phosphocholine. Second, choline-phosphate cytidylyltransferase, localized to the endoplasmic reticulum membrane, catalyzes the conversion of phosphocholine to CDP-choline. Last, choline/ethanolaminephosphotransferase catalyzes phosphatidylcholine biosynthesis from CDP-choline. It requires either magnesium or manganese ions as cofactors. A parallel Kennedy pathway forms phosphatidylethanolamine from ethanolamine - the only difference being a different enzyme, ethanolamine-phosphate cytidylyltransferase, catalyzing the second step. Phosphatidylethanolamine is also synthesized from phosphatidylserine in the mitochondrial membrane by phosphatidylserine decarboxylase. Phosphatidylethanolamine funnels into the methylation pathway in which phosphatidylethanolamine N-methyltransferase (PEMT) then catalyzes three sequential N-methylation steps to convert phosphatidylethanolamine to phosphatidylcholine. PEMT uses S-adenosyl-L-methionine as a methyl donor.

Reactions
1. PS(20:1(11Z)/14:1(9Z)) => PE(20:1(11Z)/14:1(9Z)) + Carbon dioxide; enzyme: Phosphatidylserine decarboxylase proenzyme (PISD)
2. PE(20:1(11Z)/14:1(9Z)) + S-Adenosylmethionine => S-Adenosylhomocysteine + PE-NMe(20:1(11Z)/14:1(9Z)); enzyme: Phosphatidylethanolamine N-methyltransferase (PEMT)
3. PE-NMe(20:1(11Z)/14:1(9Z)) + S-Adenosylmethionine => S-Adenosylhomocysteine + PE-NMe2(20:1(11Z)/14:1(9Z)); enzyme: Phosphatidylethanolamine N-methyltransferase (PEMT); EC 2.1.1.71
4. PE-NMe2(20:1(11Z)/14:1(9Z)) + S-Adenosylmethionine => PC(20:1(11Z)/14:1(9Z)) + S-Adenosylhomocysteine; enzyme: Phosphatidylethanolamine N-methyltransferase (PEMT); EC 2.1.1.71
5. Ethanolamine + Adenosine triphosphate => Adenosine diphosphate + Hydrogen Ion + O-Phosphoethanolamine; enzyme: Choline kinase alpha (CHKA); EC 2.7.1.82
6. Cytidine triphosphate + O-Phosphoethanolamine => CDP-Ethanolamine + Pyrophosphate; enzyme: Ethanolamine-phosphate cytidylyltransferase (PCYT2); EC 2.7.7.14
7. CDP-Ethanolamine + DG(20:1(11Z)/14:1(9Z)/0:0) => Cytidine monophosphate + PE(20:1(11Z)/14:1(9Z)); enzyme: Choline/ethanolaminephosphotransferase 1 (CEPT1)
8. Choline + Adenosine triphosphate => Adenosine diphosphate + Phosphorylcholine; enzyme: Choline kinase alpha (CHKA)
9. Cytidine triphosphate + Phosphorylcholine => CDP-Choline + Pyrophosphate; enzyme: Choline-phosphate cytidylyltransferase A (PCYT1A); EC 2.7.7.15
10. CDP-Choline + DG(20:1(11Z)/14:1(9Z)/0:0) => Cytidine monophosphate + PC(20:1(11Z)/14:1(9Z)) + Hydrogen Ion; enzyme: Choline/ethanolaminephosphotransferase 1 (CEPT1)

Proteins
Phosphatidylethanolamine N-methyltransferase (PEMT, Q9UBM1); Phosphatidylserine decarboxylase proenzyme (PISD, Q9UG56); Ethanolamine-phosphate cytidylyltransferase (PCYT2, Q99447); Choline/ethanolaminephosphotransferase 1 (CEPT1, Q9Y6K0); Choline kinase alpha (CHKA, P35790); Choline-phosphate cytidylyltransferase A (PCYT1A, P49585)

Metabolites
Adenosine diphosphate; Adenosine triphosphate; CDP-Choline; CDP-Ethanolamine; Carbon dioxide; Choline; Cytidine monophosphate; Cytidine triphosphate; DG(20:1(11Z)/14:1(9Z)/0:0); Ethanolamine; Hydrogen Ion; O-Phosphoethanolamine; PC(20:1(11Z)/14:1(9Z)); PE(20:1(11Z)/14:1(9Z)); PE-NMe(20:1(11Z)/14:1(9Z)); PE-NMe2(20:1(11Z)/14:1(9Z)); PS(20:1(11Z)/14:1(9Z)); Phosphorylcholine; Pyrophosphate; S-Adenosylhomocysteine; S-Adenosylmethionine

References
PMID 19915674, PMID 22791820, PMID 10893425, PMID 24387990, PMID 24387991, PMID 7918629, PMID 9083101, PMID 14702039